SRR9275565.asm1 (Gibbons-Lab/2021_microbiome_course_data): Other Amino Acid Metabolism
Organism: an organism or community that the file does not name
3 reactions and 2 genes.
The model file names no subsystems; reactions are grouped by the subsystem or pathway that their identifiers have in BiGG, VMH, KEGG or MetaCyc, so a group may be only a fragment of its pathway.

1. Amidase, EC 3.5.1.4
   Acetamide + H2O -> Acetate + Ammonium  (cytosol)
   Genes: k141_656_40

2. Choline dehydrogenase, EC 1.1.1.1
   Choline + NAD+ -> Betaine aldehyde + H+ + NADH  (cytosol)
   Genes: k141_350_14

3. NH4OH dissociation
   H+ + Ammonium hydroxide <-> H2O + Ammonium  (cytosol)

Genes: k141_656_40, k141_350_14